A KEGG organism pathway
Organism: Lacticaseibacillus paracasei BD-II (Prokaryotes > Bacteria > Bacilli > Lacticaseibacillus) (part 3 of 5)
Derived from the reference map by orthology, which does not show that the pathway is active here.

[Further reactions]
(S)-3-Methyl-2-oxopentanoic acid <=> L-Isoleucine. L-Isoleucine + 2-Oxoglutarate <=> (S)-3-Methyl-2-oxopentanoic acid + L-Glutamate (R02199, EC 2.6.1.42). Catalysed by branched-chain amino acid aminotransferase: LCBD_2181.
Phosphoenolpyruvate <=> Pyruvate. ATP + Pyruvate <=> ADP + Phosphoenolpyruvate (R00200, EC 2.7.1.40). Catalysed by pyruvate kinase: pykA (LCBD_1564).
5-Oxopentanoate <=> Glutarate. 5-Oxopentanoate + NAD+ + H2O <=> Glutarate + NADH + H+ (R02401, EC 1.2.1.20). Catalysed by succinate-semialdehyde dehydrogenase / glutarate-semialdehyde dehydrogenase: LCBD_2458.
L-2-Aminoadipate <=> 2-Oxoadipate. L-2-Aminoadipate + 2-Oxoglutarate <=> 2-Oxoadipate + L-Glutamate (R01939, EC 2.6.1.39). Catalysed by 2-aminoadipate transaminase: LCBD_2834.
L-Glutamate <=> L-Glutamyl-tRNA(Glu). tRNA(Glu) + L-Glutamate + ATP <=> L-Glutamyl-tRNA(Glu) + Diphosphate + AMP (R05578, EC 6.1.1.24). Catalysed by nondiscriminating glutamyl-tRNA synthetase: gltX (LCBD_2493).
Coproporphyrinogen III <=> Protoporphyrinogen IX. Coproporphyrinogen III + 2 S-Adenosyl-L-methionine <=> Protoporphyrinogen IX + 2 CO2 + 2 L-Methionine + 2 5'-Deoxyadenosine (R06895, EC 1.3.98.3). Catalysed by oxygen-independent coproporphyrinogen III oxidase: LCBD_1767.
Protoporphyrin <=> Heme. Protoporphyrin + Fe2+ <=> Heme + 2 H+ (R00310, EC 4.98.1.1). Catalysed by protoporphyrin/coproporphyrin ferrochelatase: LCBD_2140.
2-Phosphoglycolate <=> Glycolate. 2-Phosphoglycolate + H2O <=> Glycolate + Orthophosphate (R01334, EC 3.1.3.18). Catalysed by phosphoglycolate phosphatase: LCBD_0831.
Glycolate + Oxygen <=> Glyoxylate + Hydrogen peroxide (R00475, EC 1.1.3.15). Catalysed by glycolate dehydrogenase FAD-linked subunit: LCBD_2489.
Glyoxylate + L-Glutamate <=> 2-Oxoglutarate + Glycine. Glycine + 2-Oxoglutarate <=> Glyoxylate + L-Glutamate (R00372, EC 2.6.1.-). Catalysed by 2-aminoadipate transaminase: LCBD_2834.
Glyoxylate <=> Glycine. L-Alanine + Glyoxylate <=> Pyruvate + Glycine (R00369, EC 2.6.1.-). Catalysed by 2-aminoadipate transaminase: LCBD_2834.
Glycine <=> Ammonia. Glycine + Tetrahydrofolate + NAD+ <=> 5,10-Methylenetetrahydrofolate + Ammonia + CO2 + NADH + H+ (R01221, EC 1.4.1.27). Catalysed by dihydrolipoyl dehydrogenase: LCBD_1516, LCBD_1649.
Uridine <=> alpha-D-Ribose 1-phosphate. Uridine + Orthophosphate <=> Uracil + alpha-D-Ribose 1-phosphate (R01876, EC 2.4.2.2, 2.4.2.3). Catalysed by pyrimidine-nucleoside phosphorylase: LCBD_2381; uridine phosphorylase: LCBD_2532.
D-Ribulose 1-phosphate <=> Glycerone phosphate. D-Ribulose 1-phosphate <=> Glycerone phosphate + Glycolaldehyde (R12696, EC 4.1.2.17). Catalysed by L-fuculose-phosphate aldolase: LCBD_2862.
Riboflavin <=> FMN. ATP + Riboflavin <=> ADP + FMN (R00549, EC 2.7.1.26). Catalysed by riboflavin kinase / FMN adenylyltransferase: ribF (LCBD_1768).
FMN <=> FAD. ATP + FMN <=> Diphosphate + FAD (R00161, EC 2.7.7.2). Catalysed by riboflavin kinase / FMN adenylyltransferase: ribF.
Adenylyl-[sulfur-carrier protein] <=> Thiocarboxy-[sulfur-carrier protein]. [Enzyme]-S-sulfanylcysteine + Adenylyl-[sulfur-carrier protein] + Reduced acceptor <=> AMP + Thiocarboxy-[sulfur-carrier protein] + [Enzyme]-cysteine + Acceptor (R07461, EC 2.8.1.4). Catalysed by tRNA uracil 4-sulfurtransferase: LCBD_1455.
4-Amino-5-hydroxymethyl-2-methylpyrimidine diphosphate + 2-(2-Carboxy-4-methylthiazol-5-yl)ethyl phosphate <=> Thiamin monophosphate. 4-Amino-5-hydroxymethyl-2-methylpyrimidine diphosphate + 2-(2-Carboxy-4-methylthiazol-5-yl)ethyl phosphate <=> Thiamin monophosphate + Diphosphate + CO2 (R10712, EC 2.5.1.3). Catalysed by thiamine-phosphate pyrophosphorylase: LCBD_0317.
1,4-Dihydroxy-2-naphthoate + all-trans-Polyprenyl diphosphate <=> Demethylmenaquinol. all-trans-Polyprenyl diphosphate + 1,4-Dihydroxy-2-naphthoate <=> Demethylmenaquinol + Diphosphate + CO2 (R10757, EC 2.5.1.74). Catalysed by 1,4-dihydroxy-2-naphthoate polyprenyltransferase: menA (LCBD_2337), LCBD_2474.
D-Xylulose <=> D-Xylulose 5-phosphate. ATP + D-Xylulose <=> ADP + D-Xylulose 5-phosphate (R01639, EC 2.7.1.17). Catalysed by xylulokinase: xylB (LCBD_0402).
N-Succinyl-LL-2,6-diaminoheptanedioate <=> LL-2,6-Diaminoheptanedioate. N-Succinyl-LL-2,6-diaminoheptanedioate + H2O <=> Succinate + LL-2,6-Diaminoheptanedioate (R02734, EC 3.5.1.18). Catalysed by succinyl-diaminopimelate desuccinylase: LCBD_1375, LCBD_1988.
Cob(II)yrinate a,c diamide <=> Adenosyl cobyrinate a,c diamide. 2 ATP + 2 Cob(II)yrinate a,c diamide + [Reduced NADPH---hemoprotein reductase] <=> 2 Triphosphate + 2 Adenosyl cobyrinate a,c diamide + [Oxidized NADPH---hemoprotein reductase] (R12184, EC 2.5.1.17). Catalysed by cob(I)alamin adenosyltransferase: LCBD_2464.
Coproporphyrin III <=> Fe-coproporphyrin III. Fe-coproporphyrin III + 2 H+ <=> Coproporphyrin III + Fe2+ (R11329, EC 4.99.1.9). Catalysed by protoporphyrin/coproporphyrin ferrochelatase: LCBD_2140.
Nicotinate D-ribonucleotide <=> Deamino-NAD+. ATP + Nicotinate D-ribonucleotide <=> Diphosphate + Deamino-NAD+ (R03005, EC 2.7.7.18). Catalysed by nicotinate-nucleotide adenylyltransferase: nadD (LCBD_1883).
Deamino-NAD+ <=> NAD+. ATP + Deamino-NAD+ + Ammonia <=> AMP + Diphosphate + NAD+ (R00189, EC 6.3.1.5). Catalysed by NAD+ synthase: nadE (LCBD_2000).
L-Leucine <=> 4-Methyl-2-oxopentanoate. L-Leucine + 2-Oxoglutarate <=> 4-Methyl-2-oxopentanoate + L-Glutamate (R01090, EC 2.6.1.42). Catalysed by branched-chain amino acid aminotransferase: LCBD_2181.
4-Methyl-2-oxopentanoate + Thiamin diphosphate <=> 3-Methyl-1-hydroxybutyl-ThPP + CO2 (R07601, EC 1.2.4.4). Catalysed by 2-oxoisovalerate dehydrogenase E1 component subunit alpha: LCBD_1648; 2-oxoisovalerate dehydrogenase E1 component subunit beta: LCBD_1647.
3-Methyl-1-hydroxybutyl-ThPP + Enzyme N6-(lipoyl)lysine <=> [Dihydrolipoyllysine-residue (2-methylpropanoyl)transferase] S-(3-methylbutanoyl)dihydrolipoyllysine + Thiamin diphosphate (R07602, EC 1.2.4.4). Catalysed by 2-oxoisovalerate dehydrogenase E1 component subunit alpha: LCBD_1648; 2-oxoisovalerate dehydrogenase E1 component subunit beta: LCBD_1647.
[Dihydrolipoyllysine-residue (2-methylpropanoyl)transferase] S-(3-methylbutanoyl)dihydrolipoyllysine <=> 3-Methylbutanoyl-CoA + Enzyme N6-(dihydrolipoyl)lysine. 3-Methylbutanoyl-CoA + Enzyme N6-(dihydrolipoyl)lysine <=> CoA + [Dihydrolipoyllysine-residue (2-methylpropanoyl)transferase] S-(3-methylbutanoyl)dihydrolipoyllysine (R04097, EC 2.3.1.168). Catalysed by 2-oxoisovalerate dehydrogenase E2 component (dihydrolipoyl transacylase): LCBD_1646.
Enzyme N6-(dihydrolipoyl)lysine <=> Enzyme N6-(lipoyl)lysine. Enzyme N6-(dihydrolipoyl)lysine + NAD+ <=> Enzyme N6-(lipoyl)lysine + NADH + H+ (R07618, EC 1.8.1.4). Catalysed by dihydrolipoyl dehydrogenase: LCBD_1516, LCBD_1649.
D-Fructose 6-phosphate <=> D-Mannose 6-phosphate. D-Mannose 6-phosphate <=> D-Fructose 6-phosphate (R00772, EC 5.3.1.8). Catalysed by mannose-6-phosphate isomerase: LCBD_0285, LCBD_0632.
4-(Cytidine 5'-diphospho)-2-C-methyl-D-erythritol <=> 2-Phospho-4-(cytidine 5'-diphospho)-2-C-methyl-D-erythritol. 4-(Cytidine 5'-diphospho)-2-C-methyl-D-erythritol + ATP <=> 2-Phospho-4-(cytidine 5'-diphospho)-2-C-methyl-D-erythritol + ADP (R05634, EC 2.7.1.148). Catalysed by 4-diphosphocytidyl-2-C-methyl-D-erythritol kinase: LCBD_2769.
Anthraniloyl-CoA <=> 2-Methylquinolin-4-ol. Anthraniloyl-CoA + 2 Malonyl-CoA <=> 2-Methylquinolin-4-ol + 3 CO2 + 3 CoA (R12049, EC 2.3.1.-). Catalysed by acyl carrier protein: LCBD_1813, LCBD_2281.
Indoleglycerol phosphate <=> Indole. Indoleglycerol phosphate <=> Indole + D-Glyceraldehyde 3-phosphate (R02340, EC 4.2.1.20). Catalysed by tryptophan synthase alpha chain: LCBD_0076; tryptophan synthase beta chain: LCBD_0077.
2-Dehydropantoate <=> (R)-Pantoate. (R)-Pantoate + NADP+ <=> 2-Dehydropantoate + NADPH + H+ (R02472, EC 1.1.1.169). Catalysed by 2-dehydropantoate 2-reductase: LCBD_1645.
5,10-Methylenetetrahydrofolate <=> 5-Methyltetrahydrofolate. 5-Methyltetrahydrofolate + NAD+ <=> 5,10-Methylenetetrahydrofolate + NADH + H+ (R07168, EC 1.5.1.54). Catalysed by methylenetetrahydrofolate reductase (NADH): metF (LCBD_0684).
Adenosine <=> Inosine. Adenosine + H2O <=> Inosine + Ammonia (R01560, EC 3.5.4.4). Catalysed by adenosine deaminase: add (LCBD_2382).
Inosine <=> Hypoxanthine. Inosine + Orthophosphate <=> Hypoxanthine + alpha-D-Ribose 1-phosphate (R01863, EC 2.4.2.1). Catalysed by purine-nucleoside phosphorylase: deoD.
Thiamin monophosphate <=> Thiamine. Thiamin monophosphate + H2O <=> Thiamine + Orthophosphate (R02135, EC 3.1.3.100). Catalysed by ribosome biogenesis GTPase / thiamine phosphate phosphatase: LCBD_1822.
Thiamine <=> Thiamin diphosphate. ATP + Thiamine <=> AMP + Thiamin diphosphate (R00619, EC 2.7.6.2). Catalysed by thiamine pyrophosphokinase: LCBD_1820.
L-Threonine <=> 2-Oxobutanoate. L-Threonine <=> 2-Oxobutanoate + Ammonia (R00996, EC 4.3.1.19). Catalysed by threonine dehydratase: LCBD_2348.
(Gal)1 (GlcNAc)2 (S)1 <=> (Gal)1 (GlcNAc)1 (S)1. G13074 + H2O <=> G01391 + N-Acetyl-D-glucosamine (R07809, EC 3.2.1.52). Catalysed by hexosaminidase: LCBD_0284.
(Gal)1 (GlcNAc)2 (S)2 <=> (Gal)1 (GlcNAc)1 (S)1. G13073 + H2O <=> G01391 + N-Acetyl-D-glucosamine 6-sulfate (R07810, EC 3.2.1.52). Catalysed by hexosaminidase: LCBD_0284.
L-Tyrosine <=> 3-(4-Hydroxyphenyl)pyruvate. L-Tyrosine + 2-Oxoglutarate <=> 3-(4-Hydroxyphenyl)pyruvate + L-Glutamate (R00734, EC 2.6.1.9). Catalysed by histidinol-phosphate aminotransferase: LCBD_1629, LCBD_1639.
3-Oxopropanoate <=> Acetyl-CoA. 3-Oxopropanoate + CoA + NAD+ <=> Acetyl-CoA + CO2 + NADH + H+ (R00705, EC 1.2.1.18, 1.2.1.27). Catalysed by malonate-semialdehyde dehydrogenase (acetylating) / methylmalonate-semialdehyde dehydrogenase: LCBD_0217.
3-Oxopropanoate <=> Acetyl-CoA. 3-Oxopropanoate + CoA + NADP+ <=> Acetyl-CoA + CO2 + NADPH + H+ (R00706, EC 1.2.1.18). Catalysed by malonate-semialdehyde dehydrogenase (acetylating) / methylmalonate-semialdehyde dehydrogenase: LCBD_0217.
L-Serine <=> Pyruvate. L-Serine <=> Pyruvate + Ammonia (R00220, EC 4.3.1.17, 4.3.1.19). Catalysed by L-serine dehydratase: sdaAB (LCBD_1397), LCBD_1398; threonine dehydratase: LCBD_2348.
1D-myo-Inositol 3-phosphate <=> myo-Inositol. 1D-myo-Inositol 3-phosphate + H2O <=> myo-Inositol + Orthophosphate (R01187, EC 3.1.3.25). Catalysed by myo-inositol-1(or 4)-monophosphatase: suhB (LCBD_1519).
Dihydrolipoylprotein <=> Lipoylprotein. Dihydrolipoylprotein + NAD+ <=> Lipoylprotein + NADH + H+ (R03815, EC 1.8.1.4). Catalysed by dihydrolipoyl dehydrogenase: LCBD_1516, LCBD_1649.
2-Oxo-2,3-dihydrofuran-5-acetate <=> 3-Oxoadipate. 2-Oxo-2,3-dihydrofuran-5-acetate + H2O <=> 3-Oxoadipate (R02991, EC 3.1.1.24). Catalysed by 3-oxoadipate enol-lactonase: LCBD_0356.
1-Acyl-sn-glycerol 3-phosphate <=> Phosphatidate. Phosphatidate + CoA <=> 1-Acyl-sn-glycerol 3-phosphate + Acyl-CoA (R02241, EC 2.3.1.51). Catalysed by 1-acyl-sn-glycerol-3-phosphate acyltransferase: LCBD_1789.
(S)-1-Pyrroline-5-carboxylate <=> L-Proline. L-Proline + NAD+ <=> (S)-1-Pyrroline-5-carboxylate + NADH + H+ (R01248, EC 1.5.1.2). Catalysed by pyrroline-5-carboxylate reductase: LCBD_2006.
Chorismate <=> Prephenate (R01715, EC 5.4.99.5). Catalysed by chorismate mutase: LCBD_1190.
Phenylpyruvate <=> L-Phenylalanine. L-Phenylalanine + 2-Oxoglutarate <=> Phenylpyruvate + L-Glutamate (R00694, EC 2.6.1.9). Catalysed by histidinol-phosphate aminotransferase: LCBD_1629, LCBD_1639.
Succinate semialdehyde <=> Succinate. Succinate semialdehyde + NAD+ + H2O <=> Succinate + NADH + H+ (R00713, EC 1.2.1.16). Catalysed by succinate-semialdehyde dehydrogenase / glutarate-semialdehyde dehydrogenase: LCBD_2458.
Succinate semialdehyde <=> Succinate. Succinate semialdehyde + NADP+ + H2O <=> Succinate + NADPH + H+ (R00714, EC 1.2.1.16, 1.2.1.79). Catalysed by succinate-semialdehyde dehydrogenase / glutarate-semialdehyde dehydrogenase: LCBD_2458.
alpha-D-Glucose 6-phosphate <=> D-Glucose 1-phosphate. D-Glucose 1-phosphate <=> alpha-D-Glucose 6-phosphate (R00959, EC 5.4.2.2). Catalysed by phosphoglucomutase: LCBD_1044.
Phosphatidate <=> CDP-diacylglycerol. CTP + Phosphatidate <=> Diphosphate + CDP-diacylglycerol (R01799, EC 2.7.7.41). Catalysed by phosphatidate cytidylyltransferase: LCBD_1780.
Dihydrolipoylprotein <=> Enzyme N6-(dihydrolipoyl)lysine. Dihydrolipoylprotein + Lipoyl-carrier protein E2 <=> Glycine cleavage system H + Enzyme N6-(dihydrolipoyl)lysine (R12432, EC 2.3.1.204). Catalysed by lipoyl-[GcvH]:protein N-lipoyltransferase: LCBD_2753.
L-Ornithine <=> Putrescine. L-Ornithine <=> Putrescine + CO2 (R00670, EC 4.1.1.17). Catalysed by ornithine decarboxylase: LCBD_1855.
D-Ribose 5-phosphate <=> 5-Phospho-alpha-D-ribose 1-diphosphate. ATP + D-Ribose 5-phosphate <=> AMP + 5-Phospho-alpha-D-ribose 1-diphosphate (R01049, EC 2.7.6.1). Catalysed by ribose-phosphate pyrophosphokinase: prsA (LCBD_2762), LCBD_3118.
2-Oxoadipate <=> Glutaryl-CoA. 2-Oxoadipate + CoA + NAD+ <=> Glutaryl-CoA + CO2 + NADH + H+ (R01933, EC 1.2.1.-). Catalysed by dihydrolipoyl dehydrogenase: LCBD_1516, LCBD_1649.
Malonyl-[acyl-carrier protein] + Hexadecanoyl-[acp] <=> 3-Oxostearoyl-[acp]. Hexadecanoyl-[acp] + Malonyl-[acyl-carrier protein] <=> 3-Oxostearoyl-[acp] + Acyl-carrier protein + CO2 (R07762, EC 2.3.1.179). Catalysed by 3-oxoacyl-[acyl-carrier-protein] synthase II: LCBD_2277.
3-Oxostearoyl-[acp] <=> (3R)-3-Hydroxyoctadecanoyl-[acyl-carrier protein]. 3-Oxostearoyl-[acp] + NADPH + H+ <=> (3R)-3-Hydroxyoctadecanoyl-[acyl-carrier protein] + NADP+ (R07763, EC 1.1.1.100). Catalysed by 3-oxoacyl-[acyl-carrier protein] reductase: LCBD_1014, LCBD_2214, LCBD_2278.
(3R)-3-Hydroxyoctadecanoyl-[acyl-carrier protein] <=> (2E)-Octadecenoyl-[acp]. (3R)-3-Hydroxyoctadecanoyl-[acyl-carrier protein] <=> (2E)-Octadecenoyl-[acp] + H2O (R07764, EC 2.3.1.-, 4.2.1.-). Catalysed by 3-hydroxyacyl-[acyl-carrier-protein] dehydratase: LCBD_2275, LCBD_2284.
(2E)-Octadecenoyl-[acp] <=> Octadecanoyl-[acyl-carrier protein]. (2E)-Octadecenoyl-[acp] + NADH + H+ <=> Octadecanoyl-[acyl-carrier protein] + NAD+ (R07765, EC 1.3.1.9). Catalysed by enoyl-[acyl-carrier protein] reductase II: fabK.
Octanoic acid <=> [Lipoyl-carrier protein E2]-N6-octanoyl-L-lysine. ATP + Octanoic acid + Lipoyl-carrier protein E2 <=> [Lipoyl-carrier protein E2]-N6-octanoyl-L-lysine + AMP + Diphosphate (R12429, EC 6.3.1.20). Catalysed by lipoate---protein ligase: lplA (LCBD_1677).
CoA <=> Acyl-carrier protein. CoA + Apo-[acyl-carrier protein] <=> Adenosine 3',5'-bisphosphate + Acyl-carrier protein (R01625, EC 2.7.8.7). Catalysed by holo-[acyl-carrier protein] synthase: LCBD_2738.
Propanoyl-CoA <=> Propanoyl phosphate. Propanoyl-CoA + Orthophosphate <=> Propanoyl phosphate + CoA (R00921, EC 2.3.1.8). Catalysed by phosphate acetyltransferase: LCBD_1142.
Propanoyl-CoA <=> Enzyme N6-(S-propyldihydrolipoyl)lysine. Propanoyl-CoA + Enzyme N6-(dihydrolipoyl)lysine <=> CoA + Enzyme N6-(S-propyldihydrolipoyl)lysine (R10998, EC 2.3.1.168). Catalysed by 2-oxoisovalerate dehydrogenase E2 component (dihydrolipoyl transacylase): LCBD_1646.
Fumarate <=> L-Aspartate. L-Aspartate <=> Fumarate + Ammonia (R00490, EC 4.3.1.1). Catalysed by aspartate ammonia-lyase: aspA (LCBD_3085).
L-Glutamate <=> L-Glutamine. L-Glutamine + H2O <=> L-Glutamate + Ammonia (R00256, EC 3.5.1.2, 6.3.5.5). Catalysed by carbamoyl-phosphate synthase large subunit: carB; carbamoyl-phosphate synthase small subunit: carA; phosphoribosylformylglycinamidine synthase subunit PurQ / glutaminase: LCBD_1949.
2-Oxoglutarate <=> L-Glutamate. 2 L-Glutamate + NADP+ <=> L-Glutamine + 2-Oxoglutarate + NADPH + H+ (R00114, EC 1.4.1.13). Catalysed by glutamate synthase (NADPH) large chain: LCBD_2733; glutamate synthase (NADPH) small chain: LCBD_2732.
Glyoxylate <=> Glycolate. Glycolate + Acceptor <=> Glyoxylate + Reduced acceptor (R00476, EC 1.1.99.14). Catalysed by glycolate dehydrogenase FAD-linked subunit: LCBD_2489.
Glycolaldehyde <=> Glycolate. Glycolaldehyde + NAD+ + H2O <=> Glycolate + NADH + H+ (R01333, EC 1.2.1.21). Catalysed by lactaldehyde dehydrogenase / glycolaldehyde dehydrogenase: gabD-2 (LCBD_2608).
Pyridoxine <=> Pyridoxine phosphate. ATP + Pyridoxine <=> ADP + Pyridoxine phosphate (R01909, EC 2.7.1.35). Catalysed by pyridoxine kinase: LCBD_0683.
L-Aspartate <=> D-Aspartate (R00491, EC 5.1.1.13). Catalysed by aspartate racemase: LCBD_0213.
Methylglyoxal <=> Pyruvate. Methylglyoxal + NAD+ + H2O <=> Pyruvate + NADH + H+ (R00203, EC 1.2.1.22). Catalysed by lactaldehyde dehydrogenase / glycolaldehyde dehydrogenase: gabD-2.
Pyruvate <=> Acetyl phosphate. Pyruvate + Orthophosphate + Oxygen <=> Acetyl phosphate + Hydrogen peroxide + CO2 (R00207, EC 1.2.3.3). Catalysed by pyruvate oxidase: LCBD_0500, LCBD_1979, LCBD_2310.
Acetyl phosphate <=> Acetate. Acetyl phosphate + H2O <=> Acetate + Orthophosphate (R00317, EC 3.6.1.7). Catalysed by acylphosphatase: acyP (LCBD_1872).
Pyruvate <=> Acetyl-CoA. Pyruvate + CoA + NAD+ <=> Acetyl-CoA + CO2 + NADH + H+ (R00209, EC 1.2.1.104). Catalysed by pyruvate dehydrogenase E1 component subunit alpha: pdhA2 (LCBD_1513); pyruvate dehydrogenase E1 component subunit beta: LCBD_1514; dihydrolipoyl dehydrogenase: LCBD_1516, LCBD_1649; pyruvate dehydrogenase E2 component (dihydrolipoyllysine-residue acetyltransferase): LCBD_1515.
Pyruvate <=> Acetyl-CoA. Acetyl-CoA + Formate <=> CoA + Pyruvate (R00212, EC 2.3.1.54). Catalysed by formate C-acetyltransferase: pflB (LCBD_1612).
Pyruvate <=> (S)-Lactate. (S)-Lactate + NAD+ <=> Pyruvate + NADH + H+ (R00703, EC 1.1.1.27). Catalysed by L-lactate dehydrogenase: ldh (LCBD_0695), ldh (LCBD_2724), ldh (LCBD_2785).
Pyruvate <=> (R)-Lactate. (R)-Lactate + NAD+ <=> Pyruvate + NADH + H+ (R00704, EC 1.1.1.28). Catalysed by D-lactate dehydrogenase (quinone): LCBD_0654; D-lactate dehydrogenase: LCBD_0138, LCBD_2324.
Pyruvate <=> L-Cysteine. L-Cysteine + H2O <=> Hydrogen sulfide + Pyruvate + Ammonia (R00782, EC 4.4.1.13). Catalysed by cysteine-S-conjugate beta-lyase: LCBD_0663, cbl; cysteine-S-conjugate beta-lyase: LCBD_0297, LCBD_0406, LCBD_0989.
L-Cystine <=> Thiocysteine. L-Cystine + H2O <=> Pyruvate + Ammonia + Thiocysteine (R02408, EC 4.4.1.13). Catalysed by cysteine-S-conjugate beta-lyase: LCBD_0663, cbl; cysteine-S-conjugate beta-lyase: LCBD_0297, LCBD_0406, LCBD_0989.
D-Alanine <=> D-Alanyl-D-alanine. ATP + 2 D-Alanine <=> ADP + Orthophosphate + D-Alanyl-D-alanine (R01150, EC 6.3.2.4). Catalysed by D-alanine-D-alanine ligase: ddl (LCBD_0136).
D-Alanine <=> O-D-Alanyl-poly(ribitol phosphate). ATP + D-Alanine + Poly(ribitol phosphate) <=> AMP + Diphosphate + O-D-Alanyl-poly(ribitol phosphate) (R02718, EC 6.1.1.13). Catalysed by D-alanine--poly(phosphoribitol) ligase subunit 1: LCBD_0869; D-alanine--poly(phosphoribitol) ligase subunit 2: LCBD_0871.
3-Sulfino-L-alanine <=> Sulfur dioxide. 3-Sulfino-L-alanine <=> L-Alanine + Sulfur dioxide (R00863, EC 4.1.1.12). Catalysed by aspartate 4-decarboxylase: LCBD_2960.
L-Cysteine + [Enzyme]-cysteine <=> [Enzyme]-S-sulfanylcysteine. [Enzyme]-cysteine + L-Cysteine <=> [Enzyme]-S-sulfanylcysteine + L-Alanine (R07460, EC 2.8.1.7). Catalysed by cysteine desulfurase: LCBD_1454, LCBD_1496.
Pyruvate <=> (R)-Lactate. (R)-Lactate + Quinone <=> Pyruvate + Hydroquinone (R11591, EC 1.1.5.12). Catalysed by D-lactate dehydrogenase (quinone): LCBD_0654.
Phosphoenolpyruvate <=> Pyruvate. Nucleoside triphosphate + Pyruvate <=> NDP + Phosphoenolpyruvate (R02320, EC 2.7.1.40). Catalysed by pyruvate kinase: pykA.
Oxaloacetate <=> Pyruvate. Oxaloacetate + 2 Sodium cation <=> Pyruvate + CO2 + 2 Sodium cation (R12212, EC 7.2.4.2). Catalysed by oxaloacetate decarboxylase (Na+ extruding) subunit alpha: LCBD_2048; carboxybiotin decarboxylase: LCBD_2055.
2-Oxoglutarate <=> Succinyl-CoA. 2-Oxoglutarate + CoA + NAD+ <=> Succinyl-CoA + CO2 + NADH + H+ (R08549, EC 1.2.1.105). Catalysed by dihydrolipoyl dehydrogenase: LCBD_1516, LCBD_1649.
D-Glutamate <=> D-Glutamine. D-Glutamine + H2O <=> D-Glutamate + Ammonia (R01579, EC 3.5.1.2). Catalysed by phosphoribosylformylglycinamidine synthase subunit PurQ / glutaminase: LCBD_1949.
(S)-Malate <=> (S)-Lactate. (S)-Malate <=> (S)-Lactate + CO2 (R11074, EC 4.1.1.101). Catalysed by malolactic enzyme: mae1 (LCBD_0816).
2-Hydroxy-6-oxoocta-2,4,7-trienoate <=> 3-Vinylcatechol. 3-Vinylcatechol + Oxygen <=> 2-Hydroxy-6-oxoocta-2,4,7-trienoate (R05404, EC 1.13.11.2). Catalysed by catechol 2,3-dioxygenase: LCBD_1350.
(S)-3-Hydroxyisobutyrate <=> (S)-Methylmalonate semialdehyde. (S)-3-Hydroxyisobutyrate + NAD+ <=> (S)-Methylmalonate semialdehyde + NADH + H+ (R05066, EC 1.1.1.31). Catalysed by 3-hydroxyisobutyrate dehydrogenase: LCBD_0243.
(S)-Methylmalonate semialdehyde <=> Propanoyl-CoA. (S)-Methylmalonate semialdehyde + CoA + NAD+ <=> Propanoyl-CoA + CO2 + NADH + H+ (R00935, EC 1.2.1.27). Catalysed by malonate-semialdehyde dehydrogenase (acetylating) / methylmalonate-semialdehyde dehydrogenase: LCBD_0217.
2-Methylpropanoyl-CoA <=> [Dihydrolipoyllysine-residue (2-methylpropanoyl)transferase] S-(2-methylpropanoyl)dihydrolipoyllysine. 2-Methylpropanoyl-CoA + Enzyme N6-(dihydrolipoyl)lysine <=> CoA + [Dihydrolipoyllysine-residue (2-methylpropanoyl)transferase] S-(2-methylpropanoyl)dihydrolipoyllysine (R02662, EC 2.3.1.168). Catalysed by 2-oxoisovalerate dehydrogenase E2 component (dihydrolipoyl transacylase): LCBD_1646.
2-Phenylacetamide <=> Phenylacetic acid. 2-Phenylacetamide + H2O <=> Phenylacetic acid + Ammonia (R02540, EC 3.5.1.4). Catalysed by amidase: LCBD_2462.
Mandelonitrile <=> Prunasin. Prunasin + H2O <=> Mandelonitrile + D-Glucose (R02558, EC 3.2.1.21). Catalysed by beta-glucosidase: LCBD_0773.
Prunasin <=> Amygdalin. Prunasin + D-Glucose <=> Amygdalin + H2O (R02985, EC 3.2.1.21). Catalysed by beta-glucosidase: LCBD_0773.
Quercetin <=> Isoquercitrin. Isoquercitrin + H2O <=> Quercetin + beta-D-Glucose (R13065, EC 3.2.1.21). Catalysed by beta-glucosidase: LCBD_0773.
Glycerone phosphate <=> 2-Deoxy-5-keto-D-gluconic acid 6-phosphate. 2-Deoxy-5-keto-D-gluconic acid 6-phosphate <=> 3-Oxopropanoate + Glycerone phosphate (R05378, EC 4.1.2.29). Catalysed by 6-phospho-5-dehydro-2-deoxy-D-gluconate aldolase: LCBD_0224.
2-Deoxy-5-keto-D-gluconic acid 6-phosphate <=> 2-Deoxy-5-keto-D-gluconic acid. 2-Deoxy-5-keto-D-gluconic acid + ATP <=> 2-Deoxy-5-keto-D-gluconic acid 6-phosphate + ADP (R05661, EC 2.7.1.92). Catalysed by 5-dehydro-2-deoxygluconokinase: LCBD_0219.
D-Ribulose 5-phosphate <=> D-Ribitol 5-phosphate. D-Ribitol 5-phosphate + NADP+ <=> D-Ribulose 5-phosphate + NADPH + H+ (R01525, EC 1.1.1.405). Catalysed by ribitol-5-phosphate 2-dehydrogenase (NADP+): LCBD_2953.
GTP <=> Guanosine 3'-diphosphate 5'-triphosphate. ATP + GTP <=> AMP + Guanosine 3'-diphosphate 5'-triphosphate (R00429, EC 2.7.6.5). Catalysed by GTP diphosphokinase / guanosine-3',5'-bis(diphosphate) 3'-diphosphatase: LCBD_1738; GTP pyrophosphokinase: LCBD_0997.
Guanosine 3'-diphosphate 5'-triphosphate <=> Guanosine 3',5'-bis(diphosphate). Guanosine 3'-diphosphate 5'-triphosphate + H2O <=> Guanosine 3',5'-bis(diphosphate) + Orthophosphate (R03409, EC 3.6.1.11, 3.6.1.40). Catalysed by exopolyphosphatase / guanosine-5'-triphosphate,3'-diphosphate pyrophosphatase: LCBD_2794, LCBD_2796.
Guanosine 3',5'-bis(diphosphate) <=> GDP. Guanosine 3',5'-bis(diphosphate) + H2O <=> GDP + Diphosphate (R00336, EC 3.1.7.2). Catalysed by GTP diphosphokinase / guanosine-3',5'-bis(diphosphate) 3'-diphosphatase: LCBD_1738.
GDP <=> GTP. GTP + Pyruvate <=> GDP + Phosphoenolpyruvate (R00430, EC 2.7.1.40). Catalysed by pyruvate kinase: pykA.
Guanine <=> GMP. GMP + Diphosphate <=> Guanine + 5-Phospho-alpha-D-ribose 1-diphosphate (R01229, EC 2.4.2.22, 2.4.2.8). Catalysed by hypoxanthine phosphoribosyltransferase: LCBD_2716; xanthine phosphoribosyltransferase: LCBD_1258.
Xanthine <=> Xanthosine 5'-phosphate. Xanthosine 5'-phosphate + Diphosphate <=> Xanthine + 5-Phospho-alpha-D-ribose 1-diphosphate (R02142, EC 2.4.2.22, 2.4.2.8). Catalysed by hypoxanthine phosphoribosyltransferase: LCBD_2716; xanthine phosphoribosyltransferase: LCBD_1258.
Xanthosine <=> Xanthine. Xanthosine + Orthophosphate <=> Xanthine + alpha-D-Ribose 1-phosphate (R02297, EC 2.4.2.1). Catalysed by purine-nucleoside phosphorylase: deoD.
GTP <=> dGTP. dGTP + Thioredoxin disulfide + H2O <=> GTP + Thioredoxin (R02020, EC 1.17.4.2). Catalysed by ribonucleoside-triphosphate reductase (thioredoxin): LCBD_2467.
Deoxyguanosine <=> Guanine. Deoxyguanosine + Orthophosphate <=> Guanine + 2-Deoxy-D-ribose 1-phosphate (R01969, EC 2.4.2.1). Catalysed by purine-nucleoside phosphorylase: deoD.
GTP <=> dGTP. GTP + Formate <=> dGTP + CO2 + H2O (R11633, EC 1.1.98.6). Catalysed by ribonucleoside-triphosphate reductase (formate): nrdD (LCBD_0123).
Dihydrofolate <=> Folate. Dihydrofolate + NAD+ <=> Folate + NADH + H+ (R02235, EC 1.5.1.3). Catalysed by dihydrofolate reductase: folA.
Folate <=> Tetrahydrofolate. Tetrahydrofolate + 2 NAD+ <=> Folate + 2 NADH + 2 H+ (R00937, EC 1.5.1.3). Catalysed by dihydrofolate reductase: folA.
Folinic acid <=> 5,10-Methenyltetrahydrofolate. ATP + Folinic acid + H+ <=> ADP + Orthophosphate + 5,10-Methenyltetrahydrofolate (R02301, EC 6.3.3.2). Catalysed by 5-formyltetrahydrofolate cyclo-ligase: LCBD_0811.
Tetrahydrofolate <=> 10-Formyltetrahydrofolate. L-Methionyl-tRNA + 10-Formyltetrahydrofolate <=> Tetrahydrofolate + N-Formylmethionyl-tRNA (R03940, EC 2.1.2.9). Catalysed by methionyl-tRNA formyltransferase: LCBD_1826.
Tetrahydrofolate <=> 5,10-Methenyltetrahydrofolate. 5'-Phosphoribosylglycinamide + 5,10-Methenyltetrahydrofolate + H2O <=> 5'-Phosphoribosyl-N-formylglycinamide + Tetrahydrofolate (R04326, EC 2.1.2.2). Catalysed by phosphoribosylglycinamide formyltransferase 1: LCBD_1945.
Folate <=> Tetrahydrofolate. Tetrahydrofolate + 2 NADP+ <=> Folate + 2 NADPH + 2 H+ (R00940, EC 1.5.1.3). Catalysed by dihydrofolate reductase: folA.
Dihydrofolate <=> Folate. Dihydrofolate + NADP+ <=> Folate + NADPH + H+ (R02236, EC 1.5.1.3). Catalysed by dihydrofolate reductase: folA.
Adenosine <=> Adenine. Adenosine + Orthophosphate <=> Adenine + alpha-D-Ribose 1-phosphate (R01561, EC 2.4.2.1). Catalysed by purine-nucleoside phosphorylase: deoD.
AMP <=> Adenine. AMP + Diphosphate <=> Adenine + 5-Phospho-alpha-D-ribose 1-diphosphate (R00190, EC 2.4.2.7). Catalysed by adenine phosphoribosyltransferase: apt (LCBD_1756).
ATP <=> dATP. dATP + Thioredoxin disulfide + H2O <=> ATP + Thioredoxin (R02014, EC 1.17.4.2). Catalysed by ribonucleoside-triphosphate reductase (thioredoxin): LCBD_2467.
dATP <=> dADP. dATP + Pyruvate <=> dADP + Phosphoenolpyruvate (R01138, EC 2.7.1.40). Catalysed by pyruvate kinase: pykA.
dADP <=> dAMP. ATP + dAMP <=> ADP + dADP (R01547, EC 2.7.4.3). Catalysed by adenylate kinase: adk.

Name of this pathway: Metabolic pathways - Lacticaseibacillus paracasei BD-II
KEGG pathway lcs01100
